One subsystem of KBase model GCF_000517605.1, a genome-scale metabolic model of Rhizobium leguminosarum bv. trifolii WSM1689: 21 reactions and 23 genes.
The model file names no subsystems; reactions are grouped by the subsystem or pathway that their identifiers have in BiGG, VMH, KEGG or MetaCyc, so a group may be only a fragment of its pathway.

reaction | equation | compartment | EC | gene rule | PMID
(2S,3S)-3-hydroxy-2-methylbutanoyl-CoA:NAD+ oxidoreductase | NAD + 2-methyl-3-hydroxy-butyryl-CoA ⇌ NADH + H+ + 2-Methylacetoacetyl-CoA | cytosol | 1.1.1.178, 1.1.1.35 | RLEG3_RS31510 and RLEG3_RS01125 | -
acetyl-CoA:propanoyl-CoA 2-C-acetyltransferase | Acetyl-CoA + Propionyl-CoA ⇌ CoA + 2-Methylacetoacetyl-CoA | cytosol | 2.3.1.16, 2.3.1.9 | RLEG3_RS24080 and RLEG3_RS30630 and RLEG3_RS01115 | -
2-methylpropanoyl-CoA:enzyme N6-(dihydrolipoyl)lysine S-(2-methylpropanoyl)transferase | Dihydrolipoamide + Isobutyryl-CoA ⇌ CoA + S-(2-Methylpropionyl)-dihydrolipoamide | cytosol | 2.3.1.168 | RLEG3_RS30610 | -
rxn07431 | Lipoamide + 2-Methyl-1-hydroxypropyl-TPP ⇌ TPP + S-(2-Methylpropionyl)-dihydrolipoamide | cytosol | 1.2.4.4 | RLEG3_RS30620 and RLEG3_RS30615 | -
rxn07434 | TPP + H+ + 3MOP → CO2 + 2-Methyl-1-hydroxybutyl-TPP | cytosol | 1.2.4.4 | RLEG3_RS30620 and RLEG3_RS30615 | -
rxn07435 | Lipoamide + 2-Methyl-1-hydroxybutyl-TPP ⇌ TPP + S-(2-Methylbutanoyl)-dihydrolipoamide-E | cytosol | 1.2.4.4 | RLEG3_RS30620 and RLEG3_RS30615 | -
rxn07433 | Lipoamide + 3-Methyl-1-hydroxybutyl-TPP ⇌ TPP + S-(3-Methylbutanoyl)-dihydrolipoamide-E | cytosol | 1.2.4.4 | RLEG3_RS30620 and RLEG3_RS30615 | -
rxn07430 | TPP + H+ + 3-Methyl-2-oxobutanoate → CO2 + 2-Methyl-1-hydroxypropyl-TPP | cytosol | 1.2.4.4 | RLEG3_RS30620 and RLEG3_RS30615 | -
rxn07432 | TPP + H+ + 4MOP → CO2 + 3-Methyl-1-hydroxybutyl-TPP | cytosol | 1.2.4.4 | RLEG3_RS30620 and RLEG3_RS30615 | -
3-methylbutanoyl-CoA:enzyme N6-(dihydrolipoyl)lysine S-(3-methylbutanoyl)transferase | Dihydrolipoamide + Isovaleryl-CoA ⇌ CoA + S-(3-Methylbutanoyl)-dihydrolipoamide-E | cytosol | 2.3.1.168 | RLEG3_RS30610 | -
(S)-2-methylbutanoyl-CoA:enzyme N6-(dihydrolipoyl)lysine S-(2-methylbutanoyl)transferase | Dihydrolipoamide + 2-Methylbutyryl-CoA ⇌ CoA + S-(2-Methylbutanoyl)-dihydrolipoamide-E | cytosol | 2.3.1.168 | RLEG3_RS30610 | -
L-Isoleucine:2-oxoglutarate aminotransferase | 2-Oxoglutarate + L-Isoleucine ⇌ L-Glutamate + 3MOP | cytosol | 2.6.1.42 | RLEG3_RS13700 and RLEG3_RS05110 | -
L-Valine:2-oxoglutarate aminotransferase | 2-Oxoglutarate + L-Valine ⇌ L-Glutamate + 3-Methyl-2-oxobutanoate | cytosol | 2.6.1.42, 2.6.1.6 | RLEG3_RS13700 and RLEG3_RS05110 | -
L-Leucine:2-oxoglutarate aminotransferase | 2-Oxoglutarate + L-Leucine ⇌ L-Glutamate + 4MOP | cytosol | 2.6.1.42, 2.6.1.6, 2.6.1.67 | RLEG3_RS13700 and RLEG3_RS05110 | -
(S)-3-Hydroxyisobutyryl-CoA hydro-lyase | H2O + Methacrylyl-CoA ⇌ (S)-3-Hydroxyisobutyryl-CoA | cytosol | 4.2.1.17 | RLEG3_RS06905 and RLEG3_RS03140 and RLEG3_RS26025 and RLEG3_RS24555 and RLEG3_RS07775 | -
(2S,3S)-3-Hydroxy-2-methylbutanoyl-CoA hydro-liase | 2-methyl-3-hydroxy-butyryl-CoA ⇌ H2O + Tiglyl-CoA | cytosol | 4.2.1.17 | (RLEG3_RS06905 and RLEG3_RS03140 and RLEG3_RS26025 and RLEG3_RS24555 and RLEG3_RS07775) or RLEG3_RS01125 | -
Methylmalonyl-CoA epimerase | L-methylmalonyl-CoA ⇌ D-methylmalonyl-CoA | cytosol | 5.1.99.1 | RLEG3_RS07120 | -
3-Methylbutanoyl-CoA:(acceptor) 2,3-oxidoreductase | FADH2 + Dimethylacryloyl-CoA → FAD + H+ + Isovaleryl-CoA | cytosol | 1.3.8.4, 1.3.99.10, 1.3.99.3 | RLEG3_RS30655 | -
L-Alanine:3-oxopropanoate aminotransferase | L-Alanine + 3-Oxo-2-methylpropanoate ⇌ Pyruvate + L-3-Amino-isobutyrate | cytosol | 2.6.1.18 | RLEG3_RS05790 and RLEG3_RS24285 and RLEG3_RS15465 | -
(R)-Methylmalonyl-CoA CoA-carbonylmutase | L-methylmalonyl-CoA ⇌ Succinyl-CoA | cytosol | 5.4.99.2 | RLEG3_RS32575 | -
3-Methylcrotonoyl-CoA:carbon-dioxide ligase (ADP-forming) | ATP + H2CO3 + Dimethylacryloyl-CoA ⇌ ADP + Phosphate + H+ + 3-Methylglutaconyl-CoA | cytosol | 6.4.1.4 | RLEG3_RS30665 or RLEG3_RS30660 | -

Subsystem: Valine, leucine and isoleucine degradation